Folate Metabolism in an organism or community that the file does not name
Subsystem of ModelinRefCondition_pap (SystemsBioinformatics/cbmpy), a genome-scale metabolic model of an organism or community that the file does not name. It holds 12 reactions.
The model file names no subsystems; reactions are grouped by the subsystem or pathway that their identifiers have in BiGG, VMH, KEGG or MetaCyc, so a group may be only a fragment of its pathway.

- ATP + 2-Amino-4-hydroxy-6-hydroxymethyl-7,8-dihydropteridine → H+ + AMP + 2-Amino-4-hydroxy-6-hydroxymethyl-7,8-dihydropteridine diphosphate in the cytosol. 2-amino-4-hydroxy-6-hydroxymethyldihydropteridine diphosphokinase, no gene assigned.
- 2-Amino-4-hydroxy-6-hydroxymethyl-7,8-dihydropteridine diphosphate + 4-Aminobenzoate → Diphosphate + Dihydropteroate in the cytosol. dihydropteroate synthase (EC 2.5.1.15), no gene assigned.
- H+ + 5-Formyltetrahydrofolate ⇌ H2O + 5,10-Methenyltetrahydrofolate in the cytosol. aminomethyltransferase, no gene assigned.
- H2O + 5,10-Methenyltetrahydrofolate ⇌ H+ + 10-Formyltetrahydrofolate in the cytosol. methenyltetrahydrofolate cyclohydrolase (EC 1.5.1.15, 3.5.4.9), no gene assigned.
- H2O + 10-Formyltetrahydrofolate → H+ + 5,6,7,8-Tetrahydrofolate + Formate in the cytosol. formyltetrahydrofolate deformylase (EC 3.5.1.10), no gene assigned.
- ATP + 5,6,7,8-Tetrahydrofolate + Formate → ADP + Phosphate + 10-Formyltetrahydrofolate in the cytosol. formate-tetrahydrofolate ligase (EC 6.3.4.3), no gene assigned.
- Nicotinamide adenine dinucleotide + 5,6,7,8-Tetrahydrofolate + Glycine → Nicotinamide adenine dinucleotide - reduced + CO2 + Ammonium + 5,10-Methylenetetrahydrofolate in the cytosol. Glycine Cleavage System (EC 1.4.4.2, 1.8.1.4, 2.1.2.10), no gene assigned.
- 2 H+ + Nicotinamide adenine dinucleotide - reduced + 5,10-Methylenetetrahydrofolate → Nicotinamide adenine dinucleotide + 5-Methyltetrahydrofolate in the cytosol. 5,10-methylenetetrahydrofolate reductase (NADH) (EC 1.5.1.20), no gene assigned.
- Nicotinamide adenine dinucleotide phosphate + 5,10-Methylenetetrahydrofolate → Nicotinamide adenine dinucleotide phosphate - reduced + 5,10-Methenyltetrahydrofolate in the cytosol. methylenetetrahydrofolate dehydrogenase (NADP) (EC 1.5.1.5), no gene assigned.
- Nicotinamide adenine dinucleotide + 5,10-Methylenetetrahydrofolate → Nicotinamide adenine dinucleotide - reduced + 5,10-Methenyltetrahydrofolate in the cytosol. methylenetetrahydrofolate dehydrogenase (NAD) (EC 1.5.1.15), no gene assigned.
- ATP + L-Glutamate + 5,6,7,8-Tetrahydrofolate ⇌ ADP + H+ + Phosphate + Tetrahydrofolyl-[Glu](2) in the cytosol. Tetrahydrofolate_L-glutamate gamma-ligase (ADP-forming) (EC 6.3.2.17), no gene assigned.
- Nicotinamide adenine dinucleotide + H2O + Glycolaldehyde → 2 H+ + Nicotinamide adenine dinucleotide - reduced + Glycolate in the cytosol. Glycolaldehyde dehydrogenase (EC 1.2.1.21), no gene assigned.